# Pinene, camphor and geraniol degradation - Salmonella enterica subsp. enterica serovar Heidelberg CFSAN002069
KEGG pathway senh00907
Organism: Salmonella enterica subsp. enterica serovar Heidelberg CFSAN002069 (Prokaryotes > Bacteria > Enterobacteria > Salmonella)
Derived from the reference map by orthology, which does not show that the pathway is active here.
Only part of this genome's gene assignments is listed here.
Class: Metabolism > Metabolism of terpenoids and polyketides

[Reactions]
  Geraniol => Geranial. Geraniol + NADP+ <=> Geranial + NADPH + H+ (R03581, EC 1.1.1.183). Catalysed by alcohol/geraniol dehydrogenase (NADP+): CFSAN002069_09765.
  7-Methyl-3-oxo-6-octenoyl-CoA => 5-Methylhex-4-enoyl-CoA. 7-Methyl-3-oxo-6-octenoyl-CoA + CoA <=> 5-Methylhex-4-enoyl-CoA + Acetyl-CoA (R08091, EC 2.3.1.16). Catalysed by acetyl-CoA acyltransferase: fadA (CFSAN002069_12150), fadI (CFSAN002069_19900).
  (2E)-5-Methylhexa-2,4-dienoyl-CoA => 3-Hydroxy-5-methylhex-4-enoyl-CoA. (2E)-5-Methylhexa-2,4-dienoyl-CoA + H2O <=> 3-Hydroxy-5-methylhex-4-enoyl-CoA (R08093, EC 4.2.1.17). Catalysed by 3-hydroxyacyl-CoA dehydrogenase / enoyl-CoA hydratase / 3-hydroxybutyryl-CoA epimerase: fadJ (CFSAN002069_19905); 3-hydroxyacyl-CoA dehydrogenase / enoyl-CoA hydratase / 3-hydroxybutyryl-CoA epimerase / enoyl-CoA isomerase: fadB (CFSAN002069_12145).
  3-Hydroxy-5-methylhex-4-enoyl-CoA => 5-Methyl-3-oxo-4-hexenoyl-CoA. 3-Hydroxy-5-methylhex-4-enoyl-CoA + NAD+ <=> 5-Methyl-3-oxo-4-hexenoyl-CoA + NADH + H+ (R08094, EC 1.1.1.35). Catalysed by 3-hydroxyacyl-CoA dehydrogenase / enoyl-CoA hydratase / 3-hydroxybutyryl-CoA epimerase: fadJ; 3-hydroxyacyl-CoA dehydrogenase / enoyl-CoA hydratase / 3-hydroxybutyryl-CoA epimerase / enoyl-CoA isomerase: fadB.
  5-Methyl-3-oxo-4-hexenoyl-CoA => 3-Methylcrotonyl-CoA. 5-Methyl-3-oxo-4-hexenoyl-CoA + CoA <=> 3-Methylcrotonyl-CoA + Acetyl-CoA (R08095, EC 2.3.1.16). Catalysed by acetyl-CoA acyltransferase: fadA, fadI.
  cis-2-Methyl-5-isopropylhexa-2,5-dienoyl-CoA => 3-Hydroxy-2,6-dimethyl-5-methylene-heptanoyl-CoA. cis-2-Methyl-5-isopropylhexa-2,5-dienoyl-CoA + H2O <=> 3-Hydroxy-2,6-dimethyl-5-methylene-heptanoyl-CoA (R06411, EC 4.2.1.17). Catalysed by 3-hydroxyacyl-CoA dehydrogenase / enoyl-CoA hydratase / 3-hydroxybutyryl-CoA epimerase: fadJ; 3-hydroxyacyl-CoA dehydrogenase / enoyl-CoA hydratase / 3-hydroxybutyryl-CoA epimerase / enoyl-CoA isomerase: fadB.
  trans-2-Methyl-5-isopropylhexa-2,5-dienoyl-CoA => 3-Hydroxy-2,6-dimethyl-5-methylene-heptanoyl-CoA. trans-2-Methyl-5-isopropylhexa-2,5-dienoyl-CoA + H2O <=> 3-Hydroxy-2,6-dimethyl-5-methylene-heptanoyl-CoA (R06412, EC 4.2.1.17). Catalysed by 3-hydroxyacyl-CoA dehydrogenase / enoyl-CoA hydratase / 3-hydroxybutyryl-CoA epimerase: fadJ; 3-hydroxyacyl-CoA dehydrogenase / enoyl-CoA hydratase / 3-hydroxybutyryl-CoA epimerase / enoyl-CoA isomerase: fadB.
  Nerol => cis-Citral. Nerol + NADP+ <=> cis-Citral + NADPH + H+ (R08083, EC 1.1.1.183). Catalysed by alcohol/geraniol dehydrogenase (NADP+): CFSAN002069_09765.
